One subsystem of Lactobacillus johnsonii strain DPPM (Tjmoutinho/Lactobacillus), a genome-scale metabolic model of Lactobacillus johnsonii: 15 reactions and 22 genes.
The model file names no subsystems; reactions are grouped by the subsystem or pathway that their identifiers have in BiGG, VMH, KEGG or MetaCyc, so a group may be only a fragment of its pathway.

1. ATP:D-ribose 5-phosphotransferase, EC 2.7.1.15
   ATP + D-Ribose <-> ADP + H+ + ribose-5-phosphate  (cytosol)
   Genes: 33959_._354_._peg_._779

2. D-ribose-5-phosphate aldose-ketose-isomerase, EC 5.3.1.6
   ribose-5-phosphate <-> D-Ribulose5-phosphate  (cytosol)
   Genes: 33959_._354_._peg_._1231

3. D-Ribulose-5-phosphate 3-epimerase, EC 5.1.3.1
   D-Ribulose5-phosphate <-> D-Xylulose5-phosphate  (cytosol)
   Genes: 33959_._354_._peg_._661 or 33959_._354_._peg_._1866

4. D-Xylulose 5-phosphate D-glyceraldehyde-3-phosphate-lyase (adding phosphate; acetyl-phosphate-forming), EC 4.1.2.22, 4.1.2.9
   Phosphate + D-Xylulose5-phosphate -> H2O + Glyceraldehyde3-phosphate + Acetylphosphate  (cytosol)
   Genes: 33959_._354_._peg_._764 or 33959_._354_._peg_._765 or 33959_._354_._peg_._766 or 33959_._354_._peg_._767 or 33959_._354_._peg_._768

5. 2-deoxy-D-ribose-5-phosphate acetaldehyde-lyase (D-glyceraldehyde-3-phosphate-forming), EC 4.1.2.4
   deoxyribose-5-phosphate <-> Acetaldehyde + Glyceraldehyde3-phosphate  (cytosol)
   Genes: 33959_._354_._peg_._1317

6. Sedoheptulose-7-phosphate:D-glyceraldehyde-3-phosphate glycolaldehyde transferase, EC 2.2.1.1
   Glyceraldehyde3-phosphate + Sedoheptulose7-phosphate <-> ribose-5-phosphate + D-Xylulose5-phosphate  (cytosol)
   Genes: 33959_._354_._peg_._256 or 33959_._354_._peg_._255

7. ATP:D-ribose-5-phosphate diphosphotransferase, EC 2.7.6.1
   ATP + ribose-5-phosphate <-> AMP + H+ + PRPP  (cytosol)
   Genes: 33959_._354_._peg_._1559 or 33959_._354_._peg_._1678

8. D-Ribose 1,5-phosphomutase, EC 5.4.2.2, 5.4.2.7
   Ribose 1-phosphate <-> ribose-5-phosphate  (cytosol)
   Genes: 33959_._354_._peg_._1550

9. ATP:2-dehydro-3-deoxy-D-gluconate 6-phosphotransferase, EC 2.7.1.178, 2.7.1.45
   ATP + 2-keto-3-deoxygluconate <-> ADP + H+ + 2-Keto-3-deoxy-6-phosphogluconate  (cytosol)
   Genes: 33959_._354_._peg_._818

10. ATP:(R)-glycerate 2-phosphotransferase, EC 2.7.1.-, 2.7.1.165, 2.7.1.31
   ATP + Glycerate <-> ADP + H+ + 2-Phospho-D-glycerate  (cytosol)
   Genes: 33959_._354_._peg_._697

11. Deoxyribokinase, EC 2.7.1.15
   ADP + H+ + deoxyribose-5-phosphate <-> ATP + Thyminose  (cytosol)
   Genes: 33959_._354_._peg_._779

12. ATP:D-Gluconate 6-phosphotransferase, EC 2.7.1.12
   ATP + GLCN <-> ADP + H+ + 6-Phospho-D-gluconate  (cytosol)
   Genes: 33959_._354_._peg_._605 or 33959_._354_._peg_._605

13. 6-Phospho-D-gluconate:NADP+ 2-oxidoreductase (decarboxylating), EC 1.1.1.351, 1.1.1.44
   NADP + 6-Phospho-D-gluconate -> NADPH + CO2 + D-Ribulose5-phosphate  (cytosol)
   Genes: 33959_._354_._peg_._189

14. beta-D-Glucose-6-phosphate:NADP+ 1-oxoreductase, EC 1.1.1.49
   NADP + beta-D-Glucose 6-phosphate <-> NADPH + H+ + 6-phospho-D-glucono-1-5-lactone  (cytosol)
   Genes: 33959_._354_._peg_._1905

15. 6-Phospho-D-glucono-1,5-lactone lactonohydrolase, EC 3.1.1.31
   H2O + 6-phospho-D-glucono-1-5-lactone -> H+ + 6-Phospho-D-gluconate  (cytosol)
   Genes: 33959_._354_._peg_._1405 or 33959_._354_._peg_._1406

Genes: 33959_._354_._peg_._1231, 33959_._354_._peg_._779, 33959_._354_._peg_._818, 33959_._354_._peg_._661, 33959_._354_._peg_._1866, 33959_._354_._peg_._697, 33959_._354_._peg_._1405, 33959_._354_._peg_._1406, 33959_._354_._peg_._1317, 33959_._354_._peg_._1559, 33959_._354_._peg_._1678, 33959_._354_._peg_._189, 33959_._354_._peg_._764, 33959_._354_._peg_._765, 33959_._354_._peg_._766, 33959_._354_._peg_._767, 33959_._354_._peg_._768, 33959_._354_._peg_._256, 33959_._354_._peg_._255, 33959_._354_._peg_._605, 33959_._354_._peg_._1905, 33959_._354_._peg_._1550

Subsystem: Pentose phosphate pathway